De Novo Triacylglycerol Biosynthesis TG(20:0/a-25:0/i-13:0) (SMP0034059, PW034961)

Organism: Homo sapiens
Category: Metabolic

Description
A triglyceride (TG, triacylglycerol, TAG, or triacylglyceride) is an ester derived from glycerol and three fatty acids. Triglycerides are the main constituents of body fat in humans and other animals, as well as vegetable fat. They are also present in the blood to enable the bidirectional transference of adipose fat and blood glucose from the liver, and are a major component of human skin oils. (Wikipedia) De novo biosynthesis of triglycerides is also known as the phosphatidic acid pathway, and it is mainly associated with the liver and adipose tissue. All membrane-localized enzymes are coloured dark green in the image. First, dihydroxyacetone phosphate (or glycerone phosphate) from glycolysis is used by the cytosolic enzyme glycerol-3-phosphate dehydrogenase [NAD(+)] to synthesize sn-glycerol 3-phosphate. Second, the mitochondrial outer membrane enzyme glycerol-3-phosphate acyltransferase esterifies an acyl-group to the sn-1 position of sn-glycerol 3-phosphate to form 1-acyl-sn-glycerol 3-phosphate (lysophosphatidic acid or LPA). The next three steps are localized to the endoplasmic reticulum membrane. The enzyme 1-acyl-sn-glycerol-3-phosphate acyltransferase converts LPA into phosphatidic acid (1,2-diacyl-sn-glycerol 3-phosphate) by esterifying an acyl-group to the sn-2 position of the glycerol backbone. Next, magnesium-dependent phosphatidate phosphatase catalyzes the conversion of phosphatidic acid into diacylglycerol. Last, the enzyme diacylglycerol O-acyltransferase synthesizes triacylglycerol from diacylglycerol and a fatty acyl-CoA.

Steps
1. NADH + Dihydroxyacetone phosphate + Hydrogen Ion => NAD + Glycerol 3-phosphate; enzyme: Glycerol-3-phosphate dehydrogenase [NAD(+)], cytoplasmic (GPD1)
2. Eicosanoyl-CoA + Glycerol 3-phosphate => Coenzyme A + LPA(20:0/0:0); enzyme: Glycerol-3-phosphate acyltransferase 1, mitochondrial (GPAM)
3. LPA(20:0/0:0) + Anteisopentacosanoyl-CoA => Coenzyme A + PA(20:0/a-25:0); enzyme: 1-acyl-sn-glycerol-3-phosphate acyltransferase alpha (AGPAT1)
4. Water + PA(20:0/a-25:0) => DG(20:0/a-25:0/0:0) + Phosphate; enzyme: Phosphatidate phosphatase LPIN1 (LPIN1)
5. DG(20:0/a-25:0/0:0) + Isotridecanoyl-CoA => Coenzyme A + TG(20:0/a-25:0/i-13:0); enzyme: Diacylglycerol O-acyltransferase 1 (DGAT1)

Linked pathways
Glycolysis via Dihydroxyacetone phosphate

Proteins
Glycerol-3-phosphate acyltransferase 1, mitochondrial (GPAM, Q9HCL2); Glycerol-3-phosphate dehydrogenase [NAD(+)], cytoplasmic (GPD1, P21695); 1-acyl-sn-glycerol-3-phosphate acyltransferase alpha (AGPAT1, Q99943); Diacylglycerol O-acyltransferase 1 (DGAT1, O75907); Phosphatidate phosphatase LPIN1 (LPIN1, Q14693)

Metabolites
Anteisopentacosanoyl-CoA; Coenzyme A; DG(20:0/a-25:0/0:0); Dihydroxyacetone phosphate; Eicosanoyl-CoA; Glycerol 3-phosphate; Hydrogen Ion; Isotridecanoyl-CoA; LPA(20:0/0:0); NAD; NADH; PA(20:0/a-25:0); Phosphate; TG(20:0/a-25:0/i-13:0); Water

References
PMID 18238778, PMID 21873652, PMID 16214399, PMID 8944226, PMID 24549054, PMID 7772607, PMID 14702039, PMID 17974005